ecoli (jotech/gapseq): oxalate degradation VI
Organism: an organism or community that the file does not name
3 reactions and 3 genes.

1. oxalyl-CoA carboxy-lyase (formyl-CoA-forming), EC 4.1.1.8
   H+ + Oxalyl-CoA → CO2 + Formyl-CoA  (cytosol)
   Genes: NP_416874.1

2. Formyl-CoA hydrolase, EC 3.1.2.10
   H2O + Formyl-CoA → 2 H+ + CoA + Formate  (cytosol)

3. Formate:NAD+ oxidoreductase, EC 1.17.1.9
   NAD + Formate → CO2 + NADH  (cytosol)
   Genes: NP_415991.1 or NP_418330.1